KBase model GCF_000737595.1: Glutathione metabolism
Organism: Synechococcus sp. KORDI-52
5 reactions and 7 genes.
The model file names no subsystems; reactions are grouped by the subsystem or pathway that their identifiers have in BiGG, VMH, KEGG or MetaCyc, so a group may be only a fragment of its pathway.

- ATP + Glycine + gamma-Glutamylcysteine -> ADP + Phosphate + GSH + H+ in the cytosol. gamma-L-Glutamyl-L-cysteine:glycine ligase (ADP-forming) (EC 6.3.2.3), encoded by KR52_RS03695.
- H2O2 + 2 GSH -> 2 H2O + Oxidized glutathione in the cytosol. Glutathione:hydrogen-peroxide oxidoreductase (EC 1.11.1.9), encoded by KR52_RS01940.
- NADP + 2 GSH <-> NADPH + H+ + Oxidized glutathione in the cytosol. glutathione:NADP+ oxidoreductase (EC 1.6.4.2, 1.8.1.7), encoded by KR52_RS11095.
- H2O + GSH <-> L-Glutamate + Cys-Gly in the cytosol. glutathione gamma-glutamylaminopeptidase (EC 2.3.2.2, 3.4.19.13), encoded by KR52_RS07885.
- H2O + Cys-Gly <-> Glycine + L-Cysteine in the cytosol. L-cysteinylglycine dipeptidase (EC 3.4.11.1, 3.4.11.2, 3.4.11.23), encoded by KR52_RS12520 or KR52_RS05285 or KR52_RS06390.

Genes: KR52_RS03695, KR52_RS12520, KR52_RS05285, KR52_RS06390, KR52_RS01940, KR52_RS07885, KR52_RS11095